bin76.mdl (vicru93/Community-scale-metabolic-modelling-in-AD): Citrate cycle (TCA cycle)
Organism: an organism or community that the file does not name
10 reactions and 21 genes.
The model file names no subsystems; reactions are grouped by the subsystem or pathway that their identifiers have in BiGG, VMH, KEGG or MetaCyc, so a group may be only a fragment of its pathway.

- ATP + Pyruvate + H2CO3 ⇌ ADP + Phosphate + Oxaloacetate + H+ in the cytosol. Pyruvate:carbon-dioxide ligase (ADP-forming) (EC 6.4.1.1), encoded by bin76.fa_assembly.RAST.CDS.618_mRNA and bin76.fa_assembly.RAST.CDS.618. Rhea 20847, 20845; KEGG R00344; MetaNetX MNXR102391.
- NAD + L-Malate ⇌ NADH + Oxaloacetate + H+ in the cytosol. (S)-malate:NAD+ oxidoreductase (EC 1.1.1.37, 1.1.1.299), encoded by bin76.fa_assembly.RAST.CDS.574_mRNA and bin76.fa_assembly.RAST.CDS.574. Rhea 21435; KEGG R00342; MetaNetX MNXR101439.
- ATP + CoA + Succinate ⇌ ADP + Phosphate + Succinyl-CoA in the cytosol. Succinate:CoA ligase (ADP-forming) (EC 6.2.1.5), encoded by bin76.fa_assembly.RAST.CDS.1686 and bin76.fa_assembly.RAST.CDS.1685_mRNA and bin76.fa_assembly.RAST.CDS.1685 and bin76.fa_assembly.RAST.CDS.1686_mRNA. Rhea 17664; KEGG R00405; MetaNetX MNXR104635.
- Succinyl-CoA + Dihydrolipoamide ⇌ CoA + S-Succinyldihydrolipoamide in the cytosol. succinyl-CoA:enzyme N6-(dihydrolipoyl)lysine S-succinyltransferase (EC 2.3.1.61), encoded by bin76.fa_assembly.RAST.CDS.349 and bin76.fa_assembly.RAST.CDS.349_mRNA. Rhea 15216; KEGG R02570; MetaNetX MNXR95656, MNXR107585.
- L-Malate ⇌ H2O + Fumarate in the cytosol. (S)-malate hydro-lyase (fumarate-forming) (EC 4.2.1.2), encoded by (bin76.fa_assembly.RAST.CDS.1323 and bin76.fa_assembly.RAST.CDS.1323_mRNA) or (bin76.fa_assembly.RAST.CDS.377 and bin76.fa_assembly.RAST.CDS.377_mRNA) or bin76.fa_assembly.RAST.CDS.734 or bin76.fa_assembly.RAST.CDS.735. Rhea 12463; KEGG R01082; MetaNetX MNXR99705.
- NADP + Isocitrate ⇌ NADPH + H+ + Oxalosuccinate in the cytosol. Isocitrate:NADP+ oxidoreductase (decarboxylating) (EC 1.1.1.42), encoded by bin76.fa_assembly.RAST.CDS.1641 and bin76.fa_assembly.RAST.CDS.1641_mRNA. KEGG R01899; MetaNetX MNXR105340.
- H+ + Oxalosuccinate → CO2 + 2-Oxoglutarate in the cytosol. oxalosuccinate carboxy-lyase (2-oxoglutarate-forming) (EC 1.1.1.42, 4.1.1.-), encoded by bin76.fa_assembly.RAST.CDS.1641 and bin76.fa_assembly.RAST.CDS.1641_mRNA. Rhea 19384; KEGG R00268; MetaNetX MNXR105305.
- CoA + 2-Oxoglutarate + 2 Oxidizedferredoxin → CO2 + H+ + Succinyl-CoA + 2 Reducedferredoxin in the cytosol. 2-oxoglutarate:ferredoxin oxidoreductase (decarboxylating) (EC 1.2.7.3), encoded by bin76.fa_assembly.RAST.CDS.1455. KEGG R01197; MetaNetX MNXR106859.
- Isocitrate ⇌ H2O + cis-Aconitate in the cytosol. isocitrate hydro-lyase (cis-aconitate-forming) (EC 4.2.1.3), encoded by bin76.fa_assembly.RAST.CDS.502_mRNA and bin76.fa_assembly.RAST.CDS.502. Rhea 22147; KEGG R01900; MetaNetX MNXR95387.
- Citrate ⇌ H2O + cis-Aconitate in the cytosol. citrate hydro-lyase (cis-aconitate-forming) (EC 4.2.1.3, 4.2.1.4), encoded by bin76.fa_assembly.RAST.CDS.502_mRNA and bin76.fa_assembly.RAST.CDS.502. Rhea 10231; KEGG R01325; MetaNetX MNXR95386.

Genes: bin76.fa_assembly.RAST.CDS.1641, bin76.fa_assembly.RAST.CDS.1641_mRNA, bin76.fa_assembly.RAST.CDS.618_mRNA, bin76.fa_assembly.RAST.CDS.618, bin76.fa_assembly.RAST.CDS.349, bin76.fa_assembly.RAST.CDS.349_mRNA, bin76.fa_assembly.RAST.CDS.574_mRNA, bin76.fa_assembly.RAST.CDS.574, bin76.fa_assembly.RAST.CDS.1686, bin76.fa_assembly.RAST.CDS.1685_mRNA, bin76.fa_assembly.RAST.CDS.1685, bin76.fa_assembly.RAST.CDS.1686_mRNA, bin76.fa_assembly.RAST.CDS.1323, bin76.fa_assembly.RAST.CDS.1323_mRNA, bin76.fa_assembly.RAST.CDS.377, bin76.fa_assembly.RAST.CDS.377_mRNA, bin76.fa_assembly.RAST.CDS.734, bin76.fa_assembly.RAST.CDS.735, bin76.fa_assembly.RAST.CDS.502_mRNA, bin76.fa_assembly.RAST.CDS.502, bin76.fa_assembly.RAST.CDS.1455